One subsystem of 658659.0 (lanl/friendlyNets), a genome-scale metabolic model of Erysipelotrichaceae bacterium 3_1_53: 3 reactions and 4 genes.
The model file names no subsystems; reactions are grouped by the subsystem or pathway that their identifiers have in BiGG, VMH, KEGG or MetaCyc, so a group may be only a fragment of its pathway.

1. adenosine 3',5'-bisphosphate,sulfite:oxidized-thioredoxin oxidoreductase (3'-phosphoadenosine-5'-phosphosulfate -forming), EC 1.8.4.8
   3-phosphoadenylylsulfate + trdrd → Adenosine 3-5-bisphosphate + H+ + Sulfite + trdox  (cytosol)
   Genes: EFP63298.1 or EFP62003.1 or EFP63401.1 or EFP60556.1

2. hydrogen-sulfide:flavocytochrome c oxidoreductase, EC 1.8.2.3
   2 Cytochrome c3+ + H2S → H+ + S + 2 Cytochrome c2+  (cytosol)

3. rxn40040_c0
   5 H2O + 8 Cytochrome c3+ + H2S2O3 → 2 Sulfate + 11 H+ + 8 Cytochrome c2+  (cytosol)

Subsystem: Sulfur metabolism